glutathione-peroxide redox reactions in Prevotella sp.
Subsystem of Prevotella_sp._TF2-5_[PrespTF25_FD]-draft (thh32/MiMiC2), a genome-scale metabolic model of Prevotella sp.. It holds 3 reactions and 1 gene.

reaction | equation | compartment | EC | gene rule | PMID
Glutathione:hydrogen-peroxide oxidoreductase | H2O2 + 2 GSH => 2 H2O + Oxidized glutathione | cytosol | 1.11.1.9 | scaffold00010_9287_8733 | -
Glutathione: 5-HPETE oxidoreductase | 2 GSH + 5(S)-HPETE => H2O + Oxidized glutathione + 5-HETE | cytosol | 1.11.1.9 | scaffold00010_9287_8733 | -
Glutathione: 15-HPETE oxidoreductase | 2 GSH + 15(S)-HPETE => H2O + Oxidized glutathione + 15(S)-HETE | cytosol | 1.11.1.9 | scaffold00010_9287_8733 | -